One subsystem of AGORA2 Enterococcus faecium UAA719, a genome-scale metabolic model of Enterococcus faecium UAA719, version 2.01: 4 reactions and 5 genes.

1. Erythrose 4-phosphate dehydrogenase, EC 1.2.1.72
   D-Erythrose 4-phosphate + H2O + NAD+ ⇌ 4-Phospho-D-erythronate + 2 H+ + NADH  (cytosol)
   Genes: 1157457.3.2081.peg or 1157457.3.716.peg

2. Erythronate 4-phosphate (4per) dehydrogenase, EC 1.1.1.290
   4-Phospho-D-erythronate + NAD+ ⇌ H+ + NADH + 2-Oxo-3-hydroxy-4-phosphobutanoate  (cytosol)
   Genes: 1157457.3.1606_4.peg or 1157457.3.2425_4.peg

3. Pyridoxine biosynthesis glutamine amidotransferase, EC 2.4.2.-
   Glyceraldehyde 3-phosphate + L-glutamine + D-ribulose 5-phosphate(2-) → L-glutamate + 3 H2O + H+ + phosphate + Pyridoxal 5-phosphate  (cytosol)

4. Pyridoxal Kinase, EC 2.7.1.35
   ATP + Pyridoxal → ADP + H+ + Pyridoxal 5-phosphate  (cytosol)
   Genes: 1157457.3.609_12.peg

Subsystem: Vitamin B6 metabolism